One subsystem of AGORA2 Streptococcus agalactiae CCUG 44140, a genome-scale metabolic model of Streptococcus agalactiae CCUG 44140, version 2.01: 17 reactions and 18 genes.

1. O3-Acetyl-L-serine acetate-lyase (adding 3,4-dihydroxypyridin-1-yl)
   3,4-Dihydroxypyridine + O-Acetyl-L-serine ⇌ 3-(3,4-Dihydroxypyridin-1-yl)-L-alanine + Acetate + 2 H+  (cytosol)
   Genes: SAG0073_RS115255 or WP_000262516.1

2. aspartate kinase, irreversible
   L-aspartate + ATP → 4-Phospho-L-aspartate + ADP  (cytosol)
   Genes: 1105265.3.287.peg

3. aspartate-semialdehyde dehydrogenase, EC 1.2.1.11
   L-Aspartate 4-semialdehyde + NADP+ + phosphate ⇌ 4-Phospho-L-aspartate + H+ + NADPH  (cytosol)
   Genes: 1105265.3.1618_2.peg

4. choline dehydrogenase, EC 1.1.1.-, 1.1.1.1
   Choline + NAD+ → betaine aldehyde + H+ + NADH  (cytosol)
   Genes: SAG0073_RS114940 or QOR44_RS07990 or SAG0073_RS114935

5. glycine cleavage complex, EC 2.1.2.10
   S-Aminomethyldihydrolipoylprotein + 5,6,7,8-Tetrahydrofolate → Dihydrolipolprotein + 5,10-Methylenetetrahydrofolate + Ammonium  (cytosol)
   Genes: SAG0073_RS115065 or WP_000685109.1

6. Glycine Hydroxymethyltransferase, Reversible, EC 2.1.2.1
   L-serine + 5,6,7,8-Tetrahydrofolate ⇌ Glycine + H2O + 5,10-Methylenetetrahydrofolate  (cytosol)
   Genes: 1105265.3.1206.peg

7. Threonine Aldolase, EC 4.1.2.5
   L-threonine ⇌ Acetaldehyde + Glycine  (cytosol)
   Genes: 1105265.3.934.peg

8. glycerate dehydrogenase, EC 1.1.1.29
   H+ + 3-hydroxypyruvate + NADH ⇌ D-glycerate + NAD+  (cytosol)
   Genes: SAG0073_RS115795 or SAG0073_RS115795 or SAG0073_RS115795

9. Glycerate dehydrogenase (NADP), EC 1.1.1.79, 1.1.1.81
   H+ + 3-hydroxypyruvate + NADPH ⇌ D-glycerate + NADP+  (cytosol)
   Genes: SAG0073_RS115795 or SAG0073_RS115795

10. homoserine dehydrogenase (NADH), EC 1.1.1.3
   L-homoserine + NAD+ ⇌ L-Aspartate 4-semialdehyde + H+ + NADH  (cytosol)
   Genes: 1105265.3.90.peg

11. homoserine dehydrogenase (NADPH), EC 1.1.1.3
   L-homoserine + NADP+ ⇌ L-Aspartate 4-semialdehyde + H+ + NADPH  (cytosol)
   Genes: 1105265.3.90.peg

12. homoserine kinase, EC 2.7.1.39
   ATP + L-homoserine → ADP + H+ + O-phosphonato-L-homoserine(2-)  (cytosol)
   Genes: 1105265.3.91_6.peg

13. Threonine Synthase, EC 4.2.3.1
   H2O + O-phosphonato-L-homoserine(2-) → phosphate + L-threonine  (cytosol)
   Genes: 1105265.3.1161.peg

14. L-Threonine Deaminase, EC 4.3.1.19
   L-threonine → 2-Oxobutanoate + Ammonium  (cytosol)

15. 3-Phospho-D-glycerateNAD+ 2-oxidoreductase, EC 1.1.1.95
   3-Phospho-D-glycerate + NAD+ ⇌ 3-phosphonatooxypyruvate(3-) + H+ + NADH  (cytosol)
   Genes: 1105265.3.741.peg

16. Phosphoserine Transaminase, EC 2.6.1.52
   3-phosphonatooxypyruvate(3-) + L-glutamate → 2-Oxoglutarate + O-Phospho-L-serine  (cytosol)
   Genes: 1105265.3.743_2.peg

17. Phosphoserine Phosphatase (L-Serine), EC 3.1.3.3
   H2O + O-Phospho-L-serine → phosphate + L-serine  (cytosol)
   Genes: 1105265.3.61_4.peg

Genes: SAG0073_RS115255, WP_000262516.1, 1105265.3.1618_2.peg, 1105265.3.287.peg, SAG0073_RS114940, QOR44_RS07990, SAG0073_RS114935, SAG0073_RS115065, WP_000685109.1, 1105265.3.1206.peg, SAG0073_RS115795, 1105265.3.90.peg, 1105265.3.91_6.peg, 1105265.3.741.peg, 1105265.3.743_2.peg, 1105265.3.61_4.peg, 1105265.3.934.peg, 1105265.3.1161.peg

Subsystem: Glycine, serine, alanine, and threonine metabolism